One subsystem of EMBL GEMs Escherichia coli O157 H7 str Sakai Sakai substr RIMD 0509952, a genome-scale metabolic model of Escherichia coli O157 H7 str Sakai Sakai substr RIMD 0509952: 4 reactions and 5 genes.
The model file names no subsystems; reactions are grouped by the subsystem or pathway that their identifiers have in BiGG, VMH, KEGG or MetaCyc, so a group may be only a fragment of its pathway.

reaction | equation | compartment | EC | gene rule | PMID
Glyoxalate carboligase | 2 Glyoxylate + H+ → 2-Hydroxy-3-oxopropanoate + CO2 | cytosol | 4.1.1.47 | NP_308595.1 | -
Glycerate kinase | ATP + (R)-Glycerate → 3-Phospho-D-glycerate + ADP + H+ | cytosol | 2.7.1.31 | NP_308603.1 or NP_312029.2 | -
Glycolate dehydrogenase (NAD) | Glyoxylate + H+ + Nicotinamide adenine dinucleotide - reduced → Glycolate + Nicotinamide adenine dinucleotide | cytosol | 1.1.1.79 | NP_309437.1 or NP_312465.2 | -
Glycolate dehydrogenase (NADP) | Glyoxylate + H+ + Nicotinamide adenine dinucleotide phosphate - reduced → Glycolate + Nicotinamide adenine dinucleotide phosphate | cytosol | 1.1.1.79 | NP_309437.1 or NP_312465.2 | -

Genes: NP_308595.1, NP_308603.1, NP_312029.2, NP_309437.1, NP_312465.2

Subsystem: Glyoxylate Metabolism